glycerol degradation to butanol in Segatella copri DSM 18205
Subsystem of Generated by homology with MetaCyc database (JunGeng/Microbiota-D3), a genome-scale metabolic model of Segatella copri DSM 18205. It holds 5 reactions and 6 genes.

- D-glyceraldehyde 3-phosphate + NAD+ + phosphate ⇌ 3-phospho-D-glyceroyl-phosphate + NADH + H+ in the system. glyceraldehyde-3-phosphate dehydrogenase;NAD-dependent glyceraldehyde-3-phosphate dehydrogenase;NAD+-dependent glyceraldehyde-3-phosphate dehydrogenase;glyceraldehyde 3-phosphate dehydrogenase (EC 1.2.1.12), encoded by gap.
- ATP + 3-phospho-D-glycerate ⇌ ADP + 3-phospho-D-glyceroyl-phosphate in the system. phosphoglycerate kinase;3-phosphoglycerate kinase (EC 2.7.2.3), encoded by LK433_RS09115.
- 2-phospho-D-glycerate ⇌ 3-phospho-D-glycerate in the system. 2,3-bisphosphoglycerate-independent phosphoglycerate mutase;2,3-bisphosphoglycerate-dependent phosphoglycerate mutase;cofactor-independent phosphoglycerate mutase (EC 5.4.2.12), encoded by gpmI or LK433_RS07780.
- D-glyceraldehyde 3-phosphate ⇌ glycerone phosphate in the system. triose phosphate isomerase;D-glyceraldehyde-3-phosphate aldose-ketose-isomerase;triosephosphate isomerase;triose-phosphate isomerase (EC 5.3.1.1), encoded by LK433_RS13285.
- ADP + phosphoenolpyruvate + H+ → ATP + pyruvate in the system. pyruvate kinase (EC 2.7.1.40), encoded by pyk.

Genes: gap, gpmI, LK433_RS07780, LK433_RS13285, LK433_RS09115, pyk